Model Exported from COBRA Toolbox (emilpaulitz/PCM): MetaCyc:L-phenylalanine biosynthesis II
Organism: an organism or community that the file does not name
10 reactions and 7 genes.

1. AGN dehydratase (AGNDA_h_EXP_1), EC 4.2.1.91
   H+, proton + Arogenate + 1.70005 prot_G00308 -> H2O, water + CO2, carbon dioxide + Phenylalanine  (chloroplast)
   Genes: ATShahdara_1G16990

2. AGN dehydratase (AGNDA_h_EXP_2), EC 4.2.1.91
   H+, proton + Arogenate + 1.75173 prot_G00554 -> H2O, water + CO2, carbon dioxide + Phenylalanine  (chloroplast)
   Genes: ATShahdara_2G26460

3. AGN dehydratase (AGNDA_h_EXP_3), EC 4.2.1.91
   H+, proton + Arogenate + 1.6036 prot_G00799 -> H2O, water + CO2, carbon dioxide + Phenylalanine  (chloroplast)
   Genes: ATShahdara_3G16950

4. AGN dehydratase (AGNDA_h_EXP_4), EC 4.2.1.91
   H+, proton + Arogenate + 1.74148 prot_G01563 -> H2O, water + CO2, carbon dioxide + Phenylalanine  (chloroplast)
   Genes: ATShahdara_5G29370

5. Chorismate pyruvatemutase (R01715), EC 5.4.99.5
   Chorismate + 2.44581e-05 prot_G00656 -> Prephenate  (chloroplast)
   Genes: ATShahdara_3G38190

6. Chorismate pyruvatemutase (reversible) (R01715_REV), EC 5.4.99.5
   Prephenate + 9.50889e-05 prot_G00656 -> Chorismate  (chloroplast)
   Genes: ATShahdara_3G38190

7. L-arogenate:2-oxoglutarate aminotransferase (reversible) (R01731_REV), EC 2.6.1.57, 2.6.1.78
   Aspartate + Prephenate + 0.217949 prot_Q9SIE1 -> Oxaloacetate + Arogenate  (chloroplast)
   Genes: At2g22250
   Note: Imported from aragem model, gpr from Uniprot

8. L-arogenate:2-oxoglutarate aminotransferase (R01731), EC 2.6.1.57, 2.6.1.78
   Oxaloacetate + Arogenate + 0.0283333 prot_Q9SIE1 -> Aspartate + Prephenate  (chloroplast)
   Genes: At2g22250
   Note: Imported from aragem model, gpr from Uniprot

9. L-arogenate:2-oxoglutarate aminotransferase (reversible) (R07276_REV), EC 2.6.1.79
   Glutamate + Prephenate + 0.196343 prot_G00607 -> alpha-Ketoglutarate, 2-Oxoglutarate + Arogenate  (chloroplast)
   Genes: ATShahdara_2G21450

10. L-arogenate:2-oxoglutarate aminotransferase (R07276), EC 2.6.1.79
   alpha-Ketoglutarate, 2-Oxoglutarate + Arogenate + 0.0589028 prot_G00607 -> Glutamate + Prephenate  (chloroplast)
   Genes: ATShahdara_2G21450

Genes: ATShahdara_1G16990, ATShahdara_2G26460, ATShahdara_3G16950, ATShahdara_5G29370, ATShahdara_3G38190, At2g22250, ATShahdara_2G21450